One subsystem of HNC47_without_fbc (Kange2014/dGSMEF), a genome-scale metabolic model of an organism or community that the file does not name: 3 reactions and 1 gene.
The model file names no subsystems; reactions are grouped by the subsystem or pathway that their identifiers have in BiGG, VMH, KEGG or MetaCyc, so a group may be only a fragment of its pathway.

1. Glutathione peridoxase, EC 1.11.1.9
   Hydrogen peroxide + 2 Reduced glutathione → Oxidized glutathione + 2 H2O  (cytosol)
   Genes: HNC47_01700

2. Glutathione peridoxase, EC 1.11.1.9
   Hydrogen peroxide + 2 Reduced glutathione → Oxidized glutathione + 2 H2O  (cytosol)
   Genes: HNC47_01700

3. Glutathione peridoxase, EC 1.11.1.9
   Hydrogen peroxide + 2 Reduced glutathione → Oxidized glutathione + 2 H2O  (cytosol)
   Genes: HNC47_01700

Subsystem: Glutathione metabolism